Glycolysis / Gluconeogenesis in an organism or community that the file does not name
Subsystem of SRR9222464.asm1 (Gibbons-Lab/2021_microbiome_course_data), a genome-scale metabolic model of an organism or community that the file does not name. It holds 29 reactions and 35 genes.
The model file names no subsystems; reactions are grouped by the subsystem or pathway that their identifiers have in BiGG, VMH, KEGG or MetaCyc, so a group may be only a fragment of its pathway.

1. 6-phospho-beta-glucosidase, EC 3.2.1.86
   H2O + Salicin 6-phosphate <-> 2-(Hydroxymethyl)phenol + D-Glucose 6-phosphate  (cytosol)
   Genes: k141_13_3

2. Glucose-6-phosphate phosphatase, EC 3.1.3.58, 3.1.3.9
   D-Glucose 6-phosphate + H2O -> D-Glucose + Phosphate  (cytosol)
   Genes: k141_69_34

3. Aldose 1-epimerase (glucose)
   D-Glucose (glc__bD_c) <-> D-Glucose (glc__D_c)  (cytosol)
   Genes: k141_25_10

4. Hexokinase (D-glucose:ATP), EC 2.7.1.1, 2.7.1.2
   ATP + D-Glucose -> ADP + D-Glucose 6-phosphate + H+  (cytosol)
   Genes: k141_132_21 or k141_155_20

5. Glucose-6-phosphate isomerase, EC 5.3.1.9
   D-Glucose 6-phosphate <-> D-Fructose 6-phosphate  (cytosol)
   Genes: k141_84_70

6. Glucose 6 phosphate isomerase, EC 5.3.1.9
   Beta D glucose 6 phosphate <-> D-Fructose 6-phosphate  (cytosol)
   Genes: k141_84_70

7. Phosphofructokinase, EC 2.7.1.11
   ATP + D-Fructose 6-phosphate -> ADP + D-Fructose 1,6-bisphosphate + H+  (cytosol)
   Genes: k141_122_14 or k141_139_9 or k141_157_1 or k141_21_45 or (k141_122_14 and k141_21_45) or (k141_157_1 and k141_21_45)

8. Fructose-bisphosphate aldolase, EC 4.1.2.13
   D-Fructose 1,6-bisphosphate <-> Dihydroxyacetone phosphate + Glyceraldehyde 3-phosphate  (cytosol)
   Genes: k141_84_2

9. Triose-phosphate isomerase, EC 5.3.1.1
   Dihydroxyacetone phosphate <-> Glyceraldehyde 3-phosphate  (cytosol)
   Genes: k141_125_55 or k141_125_56

10. Glyceraldehyde-3-phosphate dehydrogenase, EC 1.2.1.12, 1.2.1.59
   Glyceraldehyde 3-phosphate + NAD+ + Phosphate <-> 3-Phospho-D-glyceroyl phosphate + H+ + NADH  (cytosol)
   Genes: k141_125_28

11. Glyceraldehyde-3-phosphate dehydrogenase (NAD(P)+) (phosphorylating), EC 1.2.1.13, 1.2.1.59
   3-Phospho-D-glyceroyl phosphate + H+ + NADPH -> Glyceraldehyde 3-phosphate + NADP+ + Phosphate  (cytosol)
   Genes: k141_125_28

12. Phosphoglycerate kinase, EC 2.7.2.3
   3-Phospho-D-glycerate + ATP <-> 3-Phospho-D-glyceroyl phosphate + ADP  (cytosol)
   Genes: k141_125_56

13. Fructose-bisphosphatase, EC 3.1.3.11
   D-Fructose 1,6-bisphosphate + H2O -> D-Fructose 6-phosphate + Phosphate  (cytosol)
   Genes: k141_126_37 or k141_181_42

14. Glucose-6-phosphateisomerase,glycosome
   Alpha-D-glucose 6 phosphate <-> D-Fructose 6-phosphate  (cytosol)
   Genes: k141_84_70

15. Alcohol dehydrogenase (ethanol, NADP), EC 1.1.1.1, 1.1.1.184, 1.1.1.2, 1.1.1.21, 1.1.1.71
   Ethanol + NADP+ <-> Acetaldehyde + H+ + NADPH  (cytosol)
   Genes: k141_139_6 or k141_167_20

16. Enolase, EC 4.2.1.11
   D-Glycerate 2-phosphate <-> H2O + Phosphoenolpyruvate  (cytosol)
   Genes: k141_151_46

17. Pyruvate kinase, EC 2.7.1.40
   ADP + H+ + Phosphoenolpyruvate -> ATP + Pyruvate  (cytosol)
   Genes: k141_125_70 or k141_12_125 or k141_168_59

18. L-lactate dehydrogenase, EC 1.1.1.27
   L-Lactate + NAD+ <-> H+ + NADH + Pyruvate  (cytosol)
   Genes: k141_84_83

19. Pyruvate dehydrogenase, EC 1.2.1.51, 1.2.4.1, 1.8.1.4, 2.3.1.12
   CoA + NAD+ + Pyruvate -> Acetyl-CoA + CO2 + NADH  (cytosol)
   Genes: k141_61_20

20. Pyruvate-ferredoxin oxidoreductase, EC 1.2.7.1, 1.2.7.11
   CoA + 2 Oxidized ferredoxin + Pyruvate -> Acetyl-CoA + CO2 + 2 Reduced ferredoxin + H+  (cytosol)
   Genes: k141_25_26

21. Phosphoenolpyruvate synthase, EC 2.7.9.2
   ATP + H2O + Pyruvate -> AMP + 2 H+ + Phosphoenolpyruvate + Phosphate  (cytosol)
   Genes: k141_168_74

22. Glucose-1-phosphatase, EC 3.1.3.10
   D-Glucose 1-phosphate + H2O -> D-Glucose + Phosphate  (cytosol)
   Genes: k141_126_37 or k141_69_34

23. Glucose-1-phosphate adenylyltransferase, EC 2.7.7.27
   ATP + D-Glucose 1-phosphate + H+ -> ADPglucose + Diphosphate  (cytosol)
   Genes: k141_30_40 or k141_90_15 or k141_90_16

24. Glucokinase/hexokinase (glc-A)
   ATP + Alpha D-glucose -> ADP + Alpha-D-glucose 6 phosphate + H+  (cytosol)
   Genes: k141_132_21 or k141_155_20

25. Phosphoglucomutase, EC 5.4.2.2, 5.4.2.5
   D-Glucose 1-phosphate <-> Alpha-D-glucose 6 phosphate  (cytosol)
   Genes: k141_131_38

26. Phosphoenolpyruvate carboxykinase (GTP), EC 4.1.1.32
   GTP + Oxaloacetate -> CO2 + GDP + Phosphoenolpyruvate  (cytosol)
   Genes: k141_69_44

27. Phosphoglycerate mutase, EC 5.4.2.1, 5.4.2.11, 5.4.2.12
   D-Glycerate 2-phosphate <-> 3-Phospho-D-glycerate  (cytosol)
   Genes: k141_125_54 or k141_131_252 or k141_5_48

28. 1,4-alpha-glucan branching enzyme (glycogen -> bglycogen), EC 2.4.1.18
   Glycogen C6H10O5 -> Branching glycogen  (cytosol)
   Genes: k141_90_17

29. Glycogen debranching enzyme (bglycogen -> glycogen), EC 2.4.1.18
   Branching glycogen -> Glycogen C6H10O5  (cytosol)

Genes: k141_13_3, k141_139_6, k141_167_20, k141_151_46, k141_84_2, k141_126_37, k141_181_42, k141_69_34, k141_84_70, k141_25_10, k141_125_28, k141_90_17, k141_30_40, k141_90_15, k141_90_16, k141_132_21, k141_155_20, k141_84_83, k141_61_20, k141_69_44, k141_122_14, k141_139_9, k141_157_1, k141_21_45, k141_131_38, k141_125_56, k141_125_54, k141_131_252, k141_5_48, k141_25_26, k141_168_74, k141_125_70, k141_12_125, k141_168_59, k141_125_55